Probable phospholipid-transporting ATPase IA (gene ATP8A1, UniProt Q9Y2Q0, HMDBP01359, locus 4p13); also called ATPase class I type 8A member 1, Chromaffin granule ATPase II, SubName: ATPase, aminophospholipid transporter (APLT), Class I, type 8A, member 1, isoform CRA_a (part 11 of 22)

Organism: Homo sapiens

Associated metabolites
PC(DiMe(11,3)/20:4(5Z,8Z,11Z,14Z)-OH(17)); PC(DiMe(11,3)/20:4(5Z,8Z,11Z,14Z)-OH(18R)); PC(DiMe(11,3)/20:4(5Z,8Z,11Z,14Z)-OH(19S)); PC(DiMe(11,3)/20:4(5Z,8Z,11Z,14Z)-OH(20)); PC(DiMe(11,3)/20:4(6E,8Z,11Z,13E)-2OH(5S,15S)); PC(DiMe(11,3)/20:4(6E,8Z,11Z,14Z)+=O(5)); PC(DiMe(11,3)/20:4(6E,8Z,11Z,14Z)-OH(5S)); PC(DiMe(11,3)/20:4(6Z,8E,10E,14Z)-2OH(5S,12R)); PC(DiMe(11,3)/20:4(7E,9E,11Z,13E)-3OH(5S,6R,15S)); PC(DiMe(11,3)/20:4(8Z,11Z,14Z,17Z)-2OH(5S,6R)); PC(DiMe(11,3)/20:5(5Z,8Z,10E,14Z,17Z)-OH(12)); PC(DiMe(11,3)/20:5(5Z,8Z,11Z,14Z,16E)-OH(18)); PC(DiMe(11,3)/20:5(5Z,8Z,11Z,14Z,16E)-OH(18R)); PC(DiMe(11,3)/20:5(6E,8Z,11Z,14Z,17Z)-OH(5)); PC(DiMe(11,3)/20:5(7Z,9Z,11E,13E,17Z)-3OH(5,6,15)); PC(DiMe(11,3)/22:5(4Z,7Z,10Z,13Z,19Z)-O(16,17)); PC(DiMe(11,3)/22:6(4Z,7Z,10Z,12E,16Z,19Z)-OH(14)); PC(DiMe(11,3)/22:6(4Z,7Z,10Z,13E,15E,19Z)-OH(17)); PC(DiMe(11,3)/22:6(4Z,7Z,11E,13Z,15E,19Z)-2OH(10S,17)); PC(DiMe(11,3)/22:6(4Z,8Z,10Z,13Z,16Z,19Z)-OH(7)); PC(DiMe(11,3)/22:6(5Z,7Z,10Z,13Z,16Z,19Z)-OH(4)); PC(DiMe(11,3)/22:6(5Z,8E,10Z,13Z,15E,19Z)-2OH(7S, 17S)); PC(DiMe(11,3)/5-iso PGF2VI); PC(DiMe(11,3)/6 keto-PGF1alpha); PC(DiMe(11,3)/DiMe(11,3)); PC(DiMe(11,3)/DiMe(11,5)); PC(DiMe(11,3)/DiMe(13,5)); PC(DiMe(11,3)/DiMe(9,3)); PC(DiMe(11,3)/DiMe(9,5)); PC(DiMe(11,3)/LTE4); PC(DiMe(11,3)/MonoMe(11,3)); PC(DiMe(11,3)/MonoMe(11,5)); PC(DiMe(11,3)/MonoMe(13,5)); PC(DiMe(11,3)/MonoMe(9,5)); PC(DiMe(11,3)/PGD1); PC(DiMe(11,3)/PGD2); PC(DiMe(11,3)/PGE1); PC(DiMe(11,3)/PGE2); PC(DiMe(11,3)/PGF1alpha); PC(DiMe(11,3)/PGF2alpha); PC(DiMe(11,3)/PGJ2); PC(DiMe(11,3)/TXB2); PC(DiMe(11,5)/18:1(12Z)-2OH(9,10)); PC(DiMe(11,5)/18:1(12Z)-O(9S,10R)); PC(DiMe(11,5)/18:1(9Z)-O(12,13)); PC(DiMe(11,5)/18:2(10E,12Z)+=O(9)); PC(DiMe(11,5)/18:2(9Z,11E)+=O(13)); PC(DiMe(11,5)/18:3(10,12,15)-OH(9)); PC(DiMe(11,5)/18:3(9,11,15)-OH(13)); PC(DiMe(11,5)/20:3(5Z,11Z,14Z)-O(8,9)); PC(DiMe(11,5)/20:3(5Z,8Z,11Z)-O(14R,15S)); PC(DiMe(11,5)/20:3(5Z,8Z,14Z)-O(11S,12R)); PC(DiMe(11,5)/20:3(6,8,11)-OH(5)); PC(DiMe(11,5)/20:3(8Z,11Z,14Z)-2OH(5,6)); PC(DiMe(11,5)/20:3(8Z,11Z,14Z)-O(5,6)); PC(DiMe(11,5)/20:4(5E,8Z,12Z,14Z)-OH(11R)); PC(DiMe(11,5)/20:4(5Z,7E,11Z,14Z)-OH(9)); PC(DiMe(11,5)/20:4(5Z,8Z,10E,14Z)-OH(12S)); PC(DiMe(11,5)/20:4(5Z,8Z,11Z,13E)+=O(15)); PC(DiMe(11,5)/20:4(5Z,8Z,11Z,13E)-OH(15S)); PC(DiMe(11,5)/20:4(5Z,8Z,11Z,14Z)-OH(16R)); PC(DiMe(11,5)/20:4(5Z,8Z,11Z,14Z)-OH(17)); PC(DiMe(11,5)/20:4(5Z,8Z,11Z,14Z)-OH(18R)); PC(DiMe(11,5)/20:4(5Z,8Z,11Z,14Z)-OH(19S)); PC(DiMe(11,5)/20:4(5Z,8Z,11Z,14Z)-OH(20)); PC(DiMe(11,5)/20:4(6E,8Z,11Z,13E)-2OH(5S,15S)); PC(DiMe(11,5)/20:4(6E,8Z,11Z,14Z)+=O(5)); PC(DiMe(11,5)/20:4(6E,8Z,11Z,14Z)-OH(5S)); PC(DiMe(11,5)/20:4(6Z,8E,10E,14Z)-2OH(5S,12R)); PC(DiMe(11,5)/20:4(7E,9E,11Z,13E)-3OH(5S,6R,15S)); PC(DiMe(11,5)/20:4(8Z,11Z,14Z,17Z)-2OH(5S,6R)); PC(DiMe(11,5)/20:5(5Z,8Z,10E,14Z,17Z)-OH(12)); PC(DiMe(11,5)/20:5(5Z,8Z,11Z,14Z,16E)-OH(18)); PC(DiMe(11,5)/20:5(5Z,8Z,11Z,14Z,16E)-OH(18R)); PC(DiMe(11,5)/20:5(6E,8Z,11Z,14Z,17Z)-OH(5)); PC(DiMe(11,5)/20:5(7Z,9Z,11E,13E,17Z)-3OH(5,6,15)); PC(DiMe(11,5)/22:5(4Z,7Z,10Z,13Z,19Z)-O(16,17)); PC(DiMe(11,5)/22:6(4Z,7Z,10Z,12E,16Z,19Z)-OH(14)); PC(DiMe(11,5)/22:6(4Z,7Z,10Z,13E,15E,19Z)-OH(17)); PC(DiMe(11,5)/22:6(4Z,7Z,11E,13Z,15E,19Z)-2OH(10S,17)); PC(DiMe(11,5)/22:6(4Z,8Z,10Z,13Z,16Z,19Z)-OH(7)); PC(DiMe(11,5)/22:6(5Z,7Z,10Z,13Z,16Z,19Z)-OH(4)); PC(DiMe(11,5)/22:6(5Z,8E,10Z,13Z,15E,19Z)-2OH(7S, 17S)); PC(DiMe(11,5)/5-iso PGF2VI); PC(DiMe(11,5)/6 keto-PGF1alpha); PC(DiMe(11,5)/DiMe(11,3)); PC(DiMe(11,5)/DiMe(11,5)); PC(DiMe(11,5)/DiMe(13,5)); PC(DiMe(11,5)/DiMe(9,3)); PC(DiMe(11,5)/DiMe(9,5)); PC(DiMe(11,5)/LTE4); PC(DiMe(11,5)/MonoMe(11,3)); PC(DiMe(11,5)/MonoMe(11,5)); PC(DiMe(11,5)/MonoMe(13,5)); PC(DiMe(11,5)/MonoMe(9,5)); PC(DiMe(11,5)/PGD1); PC(DiMe(11,5)/PGD2); PC(DiMe(11,5)/PGE1); PC(DiMe(11,5)/PGE2); PC(DiMe(11,5)/PGF1alpha); PC(DiMe(11,5)/PGF2alpha); PC(DiMe(11,5)/PGJ2); PC(DiMe(11,5)/TXB2); PC(DiMe(13,5)/18:1(12Z)-2OH(9,10)); PC(DiMe(13,5)/18:1(12Z)-O(9S,10R)); PC(DiMe(13,5)/18:1(9Z)-O(12,13)); PC(DiMe(13,5)/18:2(10E,12Z)+=O(9)); PC(DiMe(13,5)/18:2(9Z,11E)+=O(13)); PC(DiMe(13,5)/18:3(10,12,15)-OH(9)); PC(DiMe(13,5)/18:3(9,11,15)-OH(13)); PC(DiMe(13,5)/20:3(5Z,11Z,14Z)-O(8,9)); PC(DiMe(13,5)/20:3(5Z,8Z,11Z)-O(14R,15S)); PC(DiMe(13,5)/20:3(5Z,8Z,14Z)-O(11S,12R)); PC(DiMe(13,5)/20:3(6,8,11)-OH(5)); PC(DiMe(13,5)/20:3(8Z,11Z,14Z)-2OH(5,6)); PC(DiMe(13,5)/20:3(8Z,11Z,14Z)-O(5,6)); PC(DiMe(13,5)/20:4(5E,8Z,12Z,14Z)-OH(11R)); PC(DiMe(13,5)/20:4(5Z,7E,11Z,14Z)-OH(9)); PC(DiMe(13,5)/20:4(5Z,8Z,10E,14Z)-OH(12S)); PC(DiMe(13,5)/20:4(5Z,8Z,11Z,13E)+=O(15)); PC(DiMe(13,5)/20:4(5Z,8Z,11Z,13E)-OH(15S)); PC(DiMe(13,5)/20:4(5Z,8Z,11Z,14Z)-OH(16R)); PC(DiMe(13,5)/20:4(5Z,8Z,11Z,14Z)-OH(17)); PC(DiMe(13,5)/20:4(5Z,8Z,11Z,14Z)-OH(18R)); PC(DiMe(13,5)/20:4(5Z,8Z,11Z,14Z)-OH(19S)); PC(DiMe(13,5)/20:4(5Z,8Z,11Z,14Z)-OH(20)); PC(DiMe(13,5)/20:4(6E,8Z,11Z,13E)-2OH(5S,15S)); PC(DiMe(13,5)/20:4(6E,8Z,11Z,14Z)+=O(5)); PC(DiMe(13,5)/20:4(6E,8Z,11Z,14Z)-OH(5S)); PC(DiMe(13,5)/20:4(6Z,8E,10E,14Z)-2OH(5S,12R)); PC(DiMe(13,5)/20:4(7E,9E,11Z,13E)-3OH(5S,6R,15S)); PC(DiMe(13,5)/20:4(8Z,11Z,14Z,17Z)-2OH(5S,6R)); PC(DiMe(13,5)/20:5(5Z,8Z,10E,14Z,17Z)-OH(12)); PC(DiMe(13,5)/20:5(5Z,8Z,11Z,14Z,16E)-OH(18)); PC(DiMe(13,5)/20:5(5Z,8Z,11Z,14Z,16E)-OH(18R)); PC(DiMe(13,5)/20:5(6E,8Z,11Z,14Z,17Z)-OH(5)); PC(DiMe(13,5)/20:5(7Z,9Z,11E,13E,17Z)-3OH(5,6,15)); PC(DiMe(13,5)/22:5(4Z,7Z,10Z,13Z,19Z)-O(16,17)); PC(DiMe(13,5)/22:6(4Z,7Z,10Z,12E,16Z,19Z)-OH(14)); PC(DiMe(13,5)/22:6(4Z,7Z,10Z,13E,15E,19Z)-OH(17)); PC(DiMe(13,5)/22:6(4Z,7Z,11E,13Z,15E,19Z)-2OH(10S,17)); PC(DiMe(13,5)/22:6(4Z,8Z,10Z,13Z,16Z,19Z)-OH(7)); PC(DiMe(13,5)/22:6(5Z,7Z,10Z,13Z,16Z,19Z)-OH(4)); PC(DiMe(13,5)/22:6(5Z,8E,10Z,13Z,15E,19Z)-2OH(7S, 17S)); PC(DiMe(13,5)/5-iso PGF2VI); PC(DiMe(13,5)/6 keto-PGF1alpha); PC(DiMe(13,5)/DiMe(11,3)); PC(DiMe(13,5)/DiMe(11,5)); PC(DiMe(13,5)/DiMe(13,5)); PC(DiMe(13,5)/DiMe(9,3)); PC(DiMe(13,5)/DiMe(9,5)); PC(DiMe(13,5)/LTE4); PC(DiMe(13,5)/MonoMe(11,3)); PC(DiMe(13,5)/MonoMe(11,5)); PC(DiMe(13,5)/MonoMe(13,5)); PC(DiMe(13,5)/MonoMe(9,5)); PC(DiMe(13,5)/PGD1); PC(DiMe(13,5)/PGD2); PC(DiMe(13,5)/PGE1); PC(DiMe(13,5)/PGE2); PC(DiMe(13,5)/PGF1alpha); PC(DiMe(13,5)/PGF2alpha); PC(DiMe(13,5)/PGJ2); PC(DiMe(13,5)/TXB2); PC(DiMe(9,3)/18:1(12Z)-2OH(9,10)); PC(DiMe(9,3)/18:1(12Z)-O(9S,10R)); PC(DiMe(9,3)/18:1(9Z)-O(12,13)); PC(DiMe(9,3)/18:2(10E,12Z)+=O(9)); PC(DiMe(9,3)/18:2(9Z,11E)+=O(13)); PC(DiMe(9,3)/18:3(10,12,15)-OH(9)); PC(DiMe(9,3)/18:3(9,11,15)-OH(13)); PC(DiMe(9,3)/20:3(5Z,11Z,14Z)-O(8,9)); PC(DiMe(9,3)/20:3(5Z,8Z,11Z)-O(14R,15S)); PC(DiMe(9,3)/20:3(5Z,8Z,14Z)-O(11S,12R)); PC(DiMe(9,3)/20:3(6,8,11)-OH(5)); PC(DiMe(9,3)/20:3(8Z,11Z,14Z)-2OH(5,6)); PC(DiMe(9,3)/20:3(8Z,11Z,14Z)-O(5,6)); PC(DiMe(9,3)/20:4(5E,8Z,12Z,14Z)-OH(11R)); PC(DiMe(9,3)/20:4(5Z,7E,11Z,14Z)-OH(9)); PC(DiMe(9,3)/20:4(5Z,8Z,10E,14Z)-OH(12S)); PC(DiMe(9,3)/20:4(5Z,8Z,11Z,13E)+=O(15)); PC(DiMe(9,3)/20:4(5Z,8Z,11Z,13E)-OH(15S)); PC(DiMe(9,3)/20:4(5Z,8Z,11Z,14Z)-OH(16R)); PC(DiMe(9,3)/20:4(5Z,8Z,11Z,14Z)-OH(17)); PC(DiMe(9,3)/20:4(5Z,8Z,11Z,14Z)-OH(18R)); PC(DiMe(9,3)/20:4(5Z,8Z,11Z,14Z)-OH(19S)); PC(DiMe(9,3)/20:4(5Z,8Z,11Z,14Z)-OH(20)); PC(DiMe(9,3)/20:4(6E,8Z,11Z,13E)-2OH(5S,15S)); PC(DiMe(9,3)/20:4(6E,8Z,11Z,14Z)+=O(5)); PC(DiMe(9,3)/20:4(6E,8Z,11Z,14Z)-OH(5S)); PC(DiMe(9,3)/20:4(6Z,8E,10E,14Z)-2OH(5S,12R)); PC(DiMe(9,3)/20:4(7E,9E,11Z,13E)-3OH(5S,6R,15S)); PC(DiMe(9,3)/20:4(8Z,11Z,14Z,17Z)-2OH(5S,6R)); PC(DiMe(9,3)/20:5(5Z,8Z,10E,14Z,17Z)-OH(12)); PC(DiMe(9,3)/20:5(5Z,8Z,11Z,14Z,16E)-OH(18)); PC(DiMe(9,3)/20:5(5Z,8Z,11Z,14Z,16E)-OH(18R)); PC(DiMe(9,3)/20:5(6E,8Z,11Z,14Z,17Z)-OH(5)); PC(DiMe(9,3)/20:5(7Z,9Z,11E,13E,17Z)-3OH(5,6,15)); PC(DiMe(9,3)/22:5(4Z,7Z,10Z,13Z,19Z)-O(16,17)); PC(DiMe(9,3)/22:6(4Z,7Z,10Z,12E,16Z,19Z)-OH(14)); PC(DiMe(9,3)/22:6(4Z,7Z,10Z,13E,15E,19Z)-OH(17)); PC(DiMe(9,3)/22:6(4Z,7Z,11E,13Z,15E,19Z)-2OH(10S,17)); PC(DiMe(9,3)/22:6(4Z,8Z,10Z,13Z,16Z,19Z)-OH(7)); PC(DiMe(9,3)/22:6(5Z,7Z,10Z,13Z,16Z,19Z)-OH(4)); PC(DiMe(9,3)/22:6(5Z,8E,10Z,13Z,15E,19Z)-2OH(7S, 17S)); PC(DiMe(9,3)/5-iso PGF2VI); PC(DiMe(9,3)/6 keto-PGF1alpha); PC(DiMe(9,3)/DiMe(11,3)); PC(DiMe(9,3)/DiMe(11,5)); PC(DiMe(9,3)/DiMe(13,5)); PC(DiMe(9,3)/DiMe(9,3)); PC(DiMe(9,3)/DiMe(9,5)); PC(DiMe(9,3)/LTE4); PC(DiMe(9,3)/MonoMe(11,3)); PC(DiMe(9,3)/MonoMe(11,5)); PC(DiMe(9,3)/MonoMe(13,5)); PC(DiMe(9,3)/MonoMe(9,5)); PC(DiMe(9,3)/PGD1); PC(DiMe(9,3)/PGD2); PC(DiMe(9,3)/PGE1); PC(DiMe(9,3)/PGE2); PC(DiMe(9,3)/PGF1alpha); PC(DiMe(9,3)/PGF2alpha); PC(DiMe(9,3)/PGJ2); PC(DiMe(9,3)/TXB2); PC(DiMe(9,5)/18:1(12Z)-2OH(9,10)); PC(DiMe(9,5)/18:1(12Z)-O(9S,10R)); PC(DiMe(9,5)/18:1(9Z)-O(12,13)); PC(DiMe(9,5)/18:2(10E,12Z)+=O(9)); PC(DiMe(9,5)/18:2(9Z,11E)+=O(13)); PC(DiMe(9,5)/18:3(10,12,15)-OH(9)); PC(DiMe(9,5)/18:3(9,11,15)-OH(13)); PC(DiMe(9,5)/20:3(5Z,11Z,14Z)-O(8,9)); PC(DiMe(9,5)/20:3(5Z,8Z,11Z)-O(14R,15S)); PC(DiMe(9,5)/20:3(5Z,8Z,14Z)-O(11S,12R)); PC(DiMe(9,5)/20:3(6,8,11)-OH(5)); PC(DiMe(9,5)/20:3(8Z,11Z,14Z)-2OH(5,6)); PC(DiMe(9,5)/20:3(8Z,11Z,14Z)-O(5,6)); PC(DiMe(9,5)/20:4(5E,8Z,12Z,14Z)-OH(11R)); PC(DiMe(9,5)/20:4(5Z,7E,11Z,14Z)-OH(9)); PC(DiMe(9,5)/20:4(5Z,8Z,10E,14Z)-OH(12S)); PC(DiMe(9,5)/20:4(5Z,8Z,11Z,13E)+=O(15)); PC(DiMe(9,5)/20:4(5Z,8Z,11Z,13E)-OH(15S)); PC(DiMe(9,5)/20:4(5Z,8Z,11Z,14Z)-OH(16R)); PC(DiMe(9,5)/20:4(5Z,8Z,11Z,14Z)-OH(17)); PC(DiMe(9,5)/20:4(5Z,8Z,11Z,14Z)-OH(18R)); PC(DiMe(9,5)/20:4(5Z,8Z,11Z,14Z)-OH(19S)); PC(DiMe(9,5)/20:4(5Z,8Z,11Z,14Z)-OH(20)); PC(DiMe(9,5)/20:4(6E,8Z,11Z,13E)-2OH(5S,15S)); PC(DiMe(9,5)/20:4(6E,8Z,11Z,14Z)+=O(5)); PC(DiMe(9,5)/20:4(6E,8Z,11Z,14Z)-OH(5S)); PC(DiMe(9,5)/20:4(6Z,8E,10E,14Z)-2OH(5S,12R)); PC(DiMe(9,5)/20:4(7E,9E,11Z,13E)-3OH(5S,6R,15S)); PC(DiMe(9,5)/20:4(8Z,11Z,14Z,17Z)-2OH(5S,6R)); PC(DiMe(9,5)/20:5(5Z,8Z,10E,14Z,17Z)-OH(12)); PC(DiMe(9,5)/20:5(5Z,8Z,11Z,14Z,16E)-OH(18)); PC(DiMe(9,5)/20:5(5Z,8Z,11Z,14Z,16E)-OH(18R)); PC(DiMe(9,5)/20:5(6E,8Z,11Z,14Z,17Z)-OH(5)); PC(DiMe(9,5)/20:5(7Z,9Z,11E,13E,17Z)-3OH(5,6,15)); PC(DiMe(9,5)/22:5(4Z,7Z,10Z,13Z,19Z)-O(16,17)); PC(DiMe(9,5)/22:6(4Z,7Z,10Z,12E,16Z,19Z)-OH(14)); PC(DiMe(9,5)/22:6(4Z,7Z,10Z,13E,15E,19Z)-OH(17)); PC(DiMe(9,5)/22:6(4Z,7Z,11E,13Z,15E,19Z)-2OH(10S,17)); PC(DiMe(9,5)/22:6(4Z,8Z,10Z,13Z,16Z,19Z)-OH(7)); PC(DiMe(9,5)/22:6(5Z,7Z,10Z,13Z,16Z,19Z)-OH(4)); PC(DiMe(9,5)/22:6(5Z,8E,10Z,13Z,15E,19Z)-2OH(7S, 17S)); PC(DiMe(9,5)/5-iso PGF2VI); PC(DiMe(9,5)/6 keto-PGF1alpha); PC(DiMe(9,5)/DiMe(11,3)); PC(DiMe(9,5)/DiMe(11,5)); PC(DiMe(9,5)/DiMe(13,5)); PC(DiMe(9,5)/DiMe(9,3)); PC(DiMe(9,5)/DiMe(9,5)); PC(DiMe(9,5)/LTE4); PC(DiMe(9,5)/MonoMe(11,3)); PC(DiMe(9,5)/MonoMe(11,5)); PC(DiMe(9,5)/MonoMe(13,5)); PC(DiMe(9,5)/MonoMe(9,5)); PC(DiMe(9,5)/PGD1); PC(DiMe(9,5)/PGD2); PC(DiMe(9,5)/PGE1); PC(DiMe(9,5)/PGE2); PC(DiMe(9,5)/PGF1alpha); PC(DiMe(9,5)/PGF2alpha); PC(DiMe(9,5)/PGJ2); PC(DiMe(9,5)/TXB2); PC(LTE4/14:0); PC(LTE4/14:1(9Z)); PC(LTE4/15:0); PC(LTE4/16:0); PC(LTE4/16:1(9Z)); PC(LTE4/17:0); PC(LTE4/18:0); PC(LTE4/18:1(11Z)); PC(LTE4/18:1(9Z)); PC(LTE4/18:2(9Z,12Z)); PC(LTE4/18:3(6Z,9Z,12Z)); PC(LTE4/18:3(9Z,12Z,15Z)); PC(LTE4/18:4(6Z,9Z,12Z,15Z)); PC(LTE4/20:0); PC(LTE4/20:1(11Z)); PC(LTE4/20:2(11Z,14Z)); PC(LTE4/20:3(5Z,8Z,11Z)); PC(LTE4/20:3(8Z,11Z,14Z)); PC(LTE4/20:4(5Z,8Z,11Z,14Z)); PC(LTE4/20:4(8Z,11Z,14Z,17Z)); PC(LTE4/20:5(5Z,8Z,11Z,14Z,17Z)); PC(LTE4/22:0); PC(LTE4/22:1(13Z)); PC(LTE4/22:2(13Z,16Z)); PC(LTE4/22:3(10Z,13Z,16Z)); PC(LTE4/22:4(7Z,10Z,13Z,16Z)); PC(LTE4/22:5(4Z,7Z,10Z,13Z,16Z)); PC(LTE4/22:5(7Z,10Z,13Z,16Z,19Z)); PC(LTE4/22:6(4Z,7Z,10Z,13Z,16Z,19Z)); PC(LTE4/24:0); PC(LTE4/24:1(15Z)); PC(LTE4/2:0); PC(LTE4/DiMe(11,3)); PC(LTE4/DiMe(11,5)); PC(LTE4/DiMe(13,5)); PC(LTE4/DiMe(9,3)); PC(LTE4/DiMe(9,5)); PC(LTE4/P-16:0); PC(LTE4/P-18:0); PC(LTE4/P-18:1(11Z)); PC(LTE4/P-18:1(9Z)); PC(MonoMe(11,3)/DiMe(11,3)); PC(MonoMe(11,3)/DiMe(11,5)); PC(MonoMe(11,3)/DiMe(13,5)); PC(MonoMe(11,3)/DiMe(9,3)); PC(MonoMe(11,3)/DiMe(9,5)); PC(MonoMe(11,3)/MonoMe(11,3)); PC(MonoMe(11,3)/MonoMe(11,5)); PC(MonoMe(11,3)/MonoMe(13,5)); PC(MonoMe(11,3)/MonoMe(9,5)); PC(MonoMe(11,5)/DiMe(11,3)); PC(MonoMe(11,5)/DiMe(11,5)); PC(MonoMe(11,5)/DiMe(13,5)); PC(MonoMe(11,5)/DiMe(9,3)); PC(MonoMe(11,5)/DiMe(9,5)); PC(MonoMe(11,5)/MonoMe(11,3)); PC(MonoMe(11,5)/MonoMe(11,5)); PC(MonoMe(11,5)/MonoMe(13,5)); PC(MonoMe(11,5)/MonoMe(9,5)); PC(MonoMe(13,5)/DiMe(11,3)); PC(MonoMe(13,5)/DiMe(11,5)); PC(MonoMe(13,5)/DiMe(13,5)); PC(MonoMe(13,5)/DiMe(9,3)); PC(MonoMe(13,5)/DiMe(9,5)); PC(MonoMe(13,5)/MonoMe(11,3)); PC(MonoMe(13,5)/MonoMe(11,5)); PC(MonoMe(13,5)/MonoMe(13,5)); PC(MonoMe(13,5)/MonoMe(9,5)); PC(MonoMe(9,5)/DiMe(11,3)); PC(MonoMe(9,5)/DiMe(11,5)); PC(MonoMe(9,5)/DiMe(13,5)); PC(MonoMe(9,5)/DiMe(9,3)); PC(MonoMe(9,5)/DiMe(9,5)); PC(MonoMe(9,5)/MonoMe(11,3)); PC(MonoMe(9,5)/MonoMe(11,5)); PC(MonoMe(9,5)/MonoMe(13,5)); PC(MonoMe(9,5)/MonoMe(9,5)); PC(O-16:0/20:3(8Z,11Z,14Z)); PC(O-16:0/20:5(5Z,8Z,11Z,14Z,17Z)); PC(P-16:0/18:1(12Z)-2OH(9,10)); PC(P-16:0/18:1(12Z)-O(9S,10R)); PC(P-16:0/18:1(9Z)-O(12,13)); PC(P-16:0/18:2(10E,12Z)+=O(9)); PC(P-16:0/18:2(9Z,11E)+=O(13)); PC(P-16:0/18:3(10,12,15)-OH(9)); PC(P-16:0/18:3(9,11,15)-OH(13)); PC(P-16:0/20:3(5Z,11Z,14Z)-O(8,9)); PC(P-16:0/20:3(5Z,8Z,11Z)-O(14R,15S)); PC(P-16:0/20:3(5Z,8Z,14Z)-O(11S,12R)); PC(P-16:0/20:3(6,8,11)-OH(5)); PC(P-16:0/20:3(8Z,11Z,14Z)-2OH(5,6)); PC(P-16:0/20:3(8Z,11Z,14Z)-O(5,6)); PC(P-16:0/20:4(5E,8Z,12Z,14Z)-OH(11R)); PC(P-16:0/20:4(5Z,7E,11Z,14Z)-OH(9)); PC(P-16:0/20:4(5Z,8Z,10E,14Z)-OH(12S)); PC(P-16:0/20:4(5Z,8Z,11Z,13E)+=O(15)); PC(P-16:0/20:4(5Z,8Z,11Z,13E)-OH(15S)); PC(P-16:0/20:4(5Z,8Z,11Z,14Z)-OH(16R)); PC(P-16:0/20:4(5Z,8Z,11Z,14Z)-OH(17)); PC(P-16:0/20:4(5Z,8Z,11Z,14Z)-OH(18R)); PC(P-16:0/20:4(5Z,8Z,11Z,14Z)-OH(19S)); PC(P-16:0/20:4(5Z,8Z,11Z,14Z)-OH(20)); PC(P-16:0/20:4(6E,8Z,11Z,13E)-2OH(5S,15S)); PC(P-16:0/20:4(6E,8Z,11Z,14Z)+=O(5)); PC(P-16:0/20:4(6E,8Z,11Z,14Z)-OH(5S)); PC(P-16:0/20:4(6Z,8E,10E,14Z)-2OH(5S,12R)); PC(P-16:0/20:4(7E,9E,11Z,13E)-3OH(5S,6R,15S)); PC(P-16:0/20:4(8Z,11Z,14Z,17Z)-2OH(5S,6R)); PC(P-16:0/20:5(5Z,8Z,10E,14Z,17Z)-OH(12)); PC(P-16:0/20:5(5Z,8Z,11Z,14Z,16E)-OH(18)); PC(P-16:0/20:5(5Z,8Z,11Z,14Z,16E)-OH(18R)); PC(P-16:0/20:5(6E,8Z,11Z,14Z,17Z)-OH(5)); PC(P-16:0/20:5(7Z,9Z,11E,13E,17Z)-3OH(5,6,15)); PC(P-16:0/22:5(4Z,7Z,10Z,13Z,19Z)-O(16,17)); PC(P-16:0/22:6(4Z,7Z,10Z,12E,16Z,19Z)-OH(14)); PC(P-16:0/22:6(4Z,7Z,10Z,13E,15E,19Z)-OH(17)); PC(P-16:0/22:6(4Z,7Z,11E,13Z,15E,19Z)-2OH(10S,17)); PC(P-16:0/22:6(4Z,8Z,10Z,13Z,16Z,19Z)-OH(7)); PC(P-16:0/22:6(5Z,7Z,10Z,13Z,16Z,19Z)-OH(4)); PC(P-16:0/22:6(5Z,8E,10Z,13Z,15E,19Z)-2OH(7S, 17S)); PC(P-16:0/5-iso PGF2VI); PC(P-16:0/6 keto-PGF1alpha); PC(P-16:0/LTE4); PC(P-16:0/PGD1); PC(P-16:0/PGD2); PC(P-16:0/PGE1); PC(P-16:0/PGE2); PC(P-16:0/PGF1alpha); PC(P-16:0/PGF2alpha); PC(P-16:0/PGJ2); PC(P-16:0/TXB2); PC(P-18:0/18:1(12Z)-2OH(9,10)); PC(P-18:0/18:1(12Z)-O(9S,10R)); PC(P-18:0/18:1(9Z)-O(12,13)); PC(P-18:0/18:2(10E,12Z)+=O(9)); PC(P-18:0/18:2(9Z,11E)+=O(13)); PC(P-18:0/18:3(10,12,15)-OH(9)); PC(P-18:0/18:3(9,11,15)-OH(13)); PC(P-18:0/20:3(5Z,11Z,14Z)-O(8,9)); PC(P-18:0/20:3(5Z,8Z,11Z)-O(14R,15S)); PC(P-18:0/20:3(5Z,8Z,14Z)-O(11S,12R)); PC(P-18:0/20:3(6,8,11)-OH(5)); PC(P-18:0/20:3(8Z,11Z,14Z)-2OH(5,6)); PC(P-18:0/20:3(8Z,11Z,14Z)-O(5,6)); PC(P-18:0/20:4(5E,8Z,12Z,14Z)-OH(11R)); PC(P-18:0/20:4(5Z,7E,11Z,14Z)-OH(9)); PC(P-18:0/20:4(5Z,8Z,10E,14Z)-OH(12S)); PC(P-18:0/20:4(5Z,8Z,11Z,13E)+=O(15)); PC(P-18:0/20:4(5Z,8Z,11Z,13E)-OH(15S)); PC(P-18:0/20:4(5Z,8Z,11Z,14Z)-OH(16R)); PC(P-18:0/20:4(5Z,8Z,11Z,14Z)-OH(17)); PC(P-18:0/20:4(5Z,8Z,11Z,14Z)-OH(18R)); PC(P-18:0/20:4(5Z,8Z,11Z,14Z)-OH(19S)); PC(P-18:0/20:4(5Z,8Z,11Z,14Z)-OH(20)); PC(P-18:0/20:4(6E,8Z,11Z,13E)-2OH(5S,15S)); PC(P-18:0/20:4(6E,8Z,11Z,14Z)+=O(5)); PC(P-18:0/20:4(6E,8Z,11Z,14Z)-OH(5S)); PC(P-18:0/20:4(6Z,8E,10E,14Z)-2OH(5S,12R)); PC(P-18:0/20:4(7E,9E,11Z,13E)-3OH(5S,6R,15S)); PC(P-18:0/20:4(8Z,11Z,14Z,17Z)-2OH(5S,6R)); PC(P-18:0/20:5(5Z,8Z,10E,14Z,17Z)-OH(12)); PC(P-18:0/20:5(5Z,8Z,11Z,14Z,16E)-OH(18)); PC(P-18:0/20:5(5Z,8Z,11Z,14Z,16E)-OH(18R)); PC(P-18:0/20:5(6E,8Z,11Z,14Z,17Z)-OH(5)); PC(P-18:0/20:5(7Z,9Z,11E,13E,17Z)-3OH(5,6,15)); PC(P-18:0/22:5(4Z,7Z,10Z,13Z,19Z)-O(16,17)); PC(P-18:0/22:6(4Z,7Z,10Z,12E,16Z,19Z)-OH(14)); PC(P-18:0/22:6(4Z,7Z,10Z,13E,15E,19Z)-OH(17)); PC(P-18:0/22:6(4Z,7Z,11E,13Z,15E,19Z)-2OH(10S,17)); PC(P-18:0/22:6(4Z,8Z,10Z,13Z,16Z,19Z)-OH(7)); PC(P-18:0/22:6(5Z,7Z,10Z,13Z,16Z,19Z)-OH(4)); PC(P-18:0/22:6(5Z,8E,10Z,13Z,15E,19Z)-2OH(7S, 17S)); PC(P-18:0/5-iso PGF2VI); PC(P-18:0/6 keto-PGF1alpha); PC(P-18:0/LTE4); PC(P-18:0/PGD1); PC(P-18:0/PGD2); PC(P-18:0/PGE1); PC(P-18:0/PGE2); PC(P-18:0/PGF1alpha); PC(P-18:0/PGF2alpha); PC(P-18:0/PGJ2); PC(P-18:0/TXB2); PC(P-18:1(11Z)/18:1(12Z)-2OH(9,10)); PC(P-18:1(11Z)/18:1(12Z)-O(9S,10R)); PC(P-18:1(11Z)/18:1(9Z)-O(12,13)); PC(P-18:1(11Z)/18:2(10E,12Z)+=O(9)); PC(P-18:1(11Z)/18:2(9Z,11E)+=O(13)); PC(P-18:1(11Z)/18:3(10,12,15)-OH(9)); PC(P-18:1(11Z)/18:3(9,11,15)-OH(13)); PC(P-18:1(11Z)/20:3(5Z,11Z,14Z)-O(8,9)); PC(P-18:1(11Z)/20:3(5Z,8Z,11Z)-O(14R,15S)); PC(P-18:1(11Z)/20:3(5Z,8Z,14Z)-O(11S,12R)); PC(P-18:1(11Z)/20:3(6,8,11)-OH(5)); PC(P-18:1(11Z)/20:3(8Z,11Z,14Z)-2OH(5,6)); PC(P-18:1(11Z)/20:3(8Z,11Z,14Z)-O(5,6)); PC(P-18:1(11Z)/20:4(5E,8Z,12Z,14Z)-OH(11R)); PC(P-18:1(11Z)/20:4(5Z,7E,11Z,14Z)-OH(9)); PC(P-18:1(11Z)/20:4(5Z,8Z,10E,14Z)-OH(12S)); PC(P-18:1(11Z)/20:4(5Z,8Z,11Z,13E)+=O(15)); PC(P-18:1(11Z)/20:4(5Z,8Z,11Z,13E)-OH(15S)); PC(P-18:1(11Z)/20:4(5Z,8Z,11Z,14Z)-OH(16R)); PC(P-18:1(11Z)/20:4(5Z,8Z,11Z,14Z)-OH(17)); PC(P-18:1(11Z)/20:4(5Z,8Z,11Z,14Z)-OH(18R)); PC(P-18:1(11Z)/20:4(5Z,8Z,11Z,14Z)-OH(19S)); PC(P-18:1(11Z)/20:4(5Z,8Z,11Z,14Z)-OH(20)); PC(P-18:1(11Z)/20:4(6E,8Z,11Z,13E)-2OH(5S,15S)); PC(P-18:1(11Z)/20:4(6E,8Z,11Z,14Z)+=O(5)); PC(P-18:1(11Z)/20:4(6E,8Z,11Z,14Z)-OH(5S)); PC(P-18:1(11Z)/20:4(6Z,8E,10E,14Z)-2OH(5S,12R)); PC(P-18:1(11Z)/20:4(7E,9E,11Z,13E)-3OH(5S,6R,15S)); PC(P-18:1(11Z)/20:4(8Z,11Z,14Z,17Z)-2OH(5S,6R)); PC(P-18:1(11Z)/20:5(5Z,8Z,10E,14Z,17Z)-OH(12)); PC(P-18:1(11Z)/20:5(5Z,8Z,11Z,14Z,16E)-OH(18)); PC(P-18:1(11Z)/20:5(5Z,8Z,11Z,14Z,16E)-OH(18R)); PC(P-18:1(11Z)/20:5(6E,8Z,11Z,14Z,17Z)-OH(5)); PC(P-18:1(11Z)/20:5(7Z,9Z,11E,13E,17Z)-3OH(5,6,15)); PC(P-18:1(11Z)/22:5(4Z,7Z,10Z,13Z,19Z)-O(16,17)); PC(P-18:1(11Z)/22:6(4Z,7Z,10Z,12E,16Z,19Z)-OH(14)); PC(P-18:1(11Z)/22:6(4Z,7Z,10Z,13E,15E,19Z)-OH(17)); PC(P-18:1(11Z)/22:6(4Z,7Z,11E,13Z,15E,19Z)-2OH(10S,17)); PC(P-18:1(11Z)/22:6(4Z,8Z,10Z,13Z,16Z,19Z)-OH(7)); PC(P-18:1(11Z)/22:6(5Z,7Z,10Z,13Z,16Z,19Z)-OH(4)); PC(P-18:1(11Z)/22:6(5Z,8E,10Z,13Z,15E,19Z)-2OH(7S, 17S)); PC(P-18:1(11Z)/5-iso PGF2VI); PC(P-18:1(11Z)/6 keto-PGF1alpha); PC(P-18:1(11Z)/LTE4); PC(P-18:1(11Z)/PGD1); PC(P-18:1(11Z)/PGD2); PC(P-18:1(11Z)/PGE1); PC(P-18:1(11Z)/PGE2); PC(P-18:1(11Z)/PGF1alpha); PC(P-18:1(11Z)/PGF2alpha); PC(P-18:1(11Z)/PGJ2); PC(P-18:1(11Z)/TXB2); PC(P-18:1(9Z)/18:1(12Z)-2OH(9,10)); PC(P-18:1(9Z)/18:1(12Z)-O(9S,10R)); PC(P-18:1(9Z)/18:1(9Z)-O(12,13)); PC(P-18:1(9Z)/18:2(10E,12Z)+=O(9)); PC(P-18:1(9Z)/18:2(9Z,11E)+=O(13)); PC(P-18:1(9Z)/18:3(10,12,15)-OH(9)); PC(P-18:1(9Z)/18:3(9,11,15)-OH(13)); PC(P-18:1(9Z)/20:3(5Z,11Z,14Z)-O(8,9)); PC(P-18:1(9Z)/20:3(5Z,8Z,11Z)-O(14R,15S)); PC(P-18:1(9Z)/20:3(5Z,8Z,14Z)-O(11S,12R)); PC(P-18:1(9Z)/20:3(6,8,11)-OH(5)); PC(P-18:1(9Z)/20:3(8Z,11Z,14Z)-2OH(5,6)); PC(P-18:1(9Z)/20:3(8Z,11Z,14Z)-O(5,6)); PC(P-18:1(9Z)/20:4(5E,8Z,12Z,14Z)-OH(11R)); PC(P-18:1(9Z)/20:4(5Z,7E,11Z,14Z)-OH(9)); PC(P-18:1(9Z)/20:4(5Z,8Z,10E,14Z)-OH(12S)); PC(P-18:1(9Z)/20:4(5Z,8Z,11Z,13E)+=O(15)); PC(P-18:1(9Z)/20:4(5Z,8Z,11Z,13E)-OH(15S)); PC(P-18:1(9Z)/20:4(5Z,8Z,11Z,14Z)-OH(16R)); PC(P-18:1(9Z)/20:4(5Z,8Z,11Z,14Z)-OH(17)); PC(P-18:1(9Z)/20:4(5Z,8Z,11Z,14Z)-OH(18R)); PC(P-18:1(9Z)/20:4(5Z,8Z,11Z,14Z)-OH(19S)); PC(P-18:1(9Z)/20:4(5Z,8Z,11Z,14Z)-OH(20)); PC(P-18:1(9Z)/20:4(6E,8Z,11Z,13E)-2OH(5S,15S)); PC(P-18:1(9Z)/20:4(6E,8Z,11Z,14Z)+=O(5)); PC(P-18:1(9Z)/20:4(6E,8Z,11Z,14Z)-OH(5S)); PC(P-18:1(9Z)/20:4(6Z,8E,10E,14Z)-2OH(5S,12R)); PC(P-18:1(9Z)/20:4(7E,9E,11Z,13E)-3OH(5S,6R,15S)); PC(P-18:1(9Z)/20:4(8Z,11Z,14Z,17Z)-2OH(5S,6R)); PC(P-18:1(9Z)/20:5(5Z,8Z,10E,14Z,17Z)-OH(12)); PC(P-18:1(9Z)/20:5(5Z,8Z,11Z,14Z,16E)-OH(18)); PC(P-18:1(9Z)/20:5(5Z,8Z,11Z,14Z,16E)-OH(18R)); PC(P-18:1(9Z)/20:5(6E,8Z,11Z,14Z,17Z)-OH(5)); PC(P-18:1(9Z)/20:5(7Z,9Z,11E,13E,17Z)-3OH(5,6,15)); PC(P-18:1(9Z)/22:5(4Z,7Z,10Z,13Z,19Z)-O(16,17)); PC(P-18:1(9Z)/22:6(4Z,7Z,10Z,12E,16Z,19Z)-OH(14)); PC(P-18:1(9Z)/22:6(4Z,7Z,10Z,13E,15E,19Z)-OH(17)); PC(P-18:1(9Z)/22:6(4Z,7Z,11E,13Z,15E,19Z)-2OH(10S,17)); PC(P-18:1(9Z)/22:6(4Z,8Z,10Z,13Z,16Z,19Z)-OH(7)); PC(P-18:1(9Z)/22:6(5Z,7Z,10Z,13Z,16Z,19Z)-OH(4)); PC(P-18:1(9Z)/22:6(5Z,8E,10Z,13Z,15E,19Z)-2OH(7S, 17S)); PC(P-18:1(9Z)/5-iso PGF2VI); PC(P-18:1(9Z)/6 keto-PGF1alpha); PC(P-18:1(9Z)/LTE4); PC(P-18:1(9Z)/PGD1); PC(P-18:1(9Z)/PGD2); PC(P-18:1(9Z)/PGE1); PC(P-18:1(9Z)/PGE2); PC(P-18:1(9Z)/PGF1alpha); PC(P-18:1(9Z)/PGF2alpha); PC(P-18:1(9Z)/PGJ2); PC(P-18:1(9Z)/TXB2); PC(PGD1/14:0); PC(PGD1/14:1(9Z)); PC(PGD1/16:0); PC(PGD1/16:1(9Z)); PC(PGD1/17:0); PC(PGD1/18:0); PC(PGD1/18:1(11Z)); PC(PGD1/18:1(9Z)); PC(PGD1/18:2(9Z,12Z)); PC(PGD1/18:3(6Z,9Z,12Z)); PC(PGD1/18:3(9Z,12Z,15Z)); PC(PGD1/18:4(6Z,9Z,12Z,15Z)); PC(PGD1/20:0); PC(PGD1/20:1(11Z)); PC(PGD1/20:2(11Z,14Z)); PC(PGD1/20:3(5Z,8Z,11Z)); PC(PGD1/20:3(8Z,11Z,14Z)); PC(PGD1/20:4(5Z,8Z,11Z,14Z)); PC(PGD1/20:4(8Z,11Z,14Z,17Z)); PC(PGD1/20:5(5Z,8Z,11Z,14Z,17Z)); PC(PGD1/22:0); PC(PGD1/22:1(13Z)); PC(PGD1/22:2(13Z,16Z)); PC(PGD1/22:3(10Z,13Z,16Z)); PC(PGD1/22:4(7Z,10Z,13Z,16Z)); PC(PGD1/22:5(4Z,7Z,10Z,13Z,16Z)); PC(PGD1/22:5(7Z,10Z,13Z,16Z,19Z)); PC(PGD1/22:6(4Z,7Z,10Z,13Z,16Z,19Z)); PC(PGD1/24:0); PC(PGD1/24:1(15Z)); PC(PGD1/2:0); PC(PGD1/DiMe(11,3)); PC(PGD1/DiMe(11,5)); PC(PGD1/DiMe(13,5)); PC(PGD1/DiMe(9,3)); PC(PGD1/DiMe(9,5)); PC(PGD1/P-16:0); PC(PGD1/P-18:0); PC(PGD1/P-18:1(11Z)); PC(PGD1/P-18:1(9Z)); PC(PGD2/14:0); PC(PGD2/14:1(9Z)); PC(PGD2/15:0); PC(PGD2/16:0); PC(PGD2/16:1(9Z)); PC(PGD2/17:0); PC(PGD2/18:0); PC(PGD2/18:1(11Z)); PC(PGD2/18:1(9Z)); PC(PGD2/18:2(9Z,12Z)); PC(PGD2/18:3(6Z,9Z,12Z)); PC(PGD2/18:3(9Z,12Z,15Z)); PC(PGD2/18:4(6Z,9Z,12Z,15Z)); PC(PGD2/20:0); PC(PGD2/20:1(11Z)); PC(PGD2/20:2(11Z,14Z)); PC(PGD2/20:3(5Z,8Z,11Z)); PC(PGD2/20:3(8Z,11Z,14Z)); PC(PGD2/20:4(5Z,8Z,11Z,14Z)); PC(PGD2/20:4(8Z,11Z,14Z,17Z)); PC(PGD2/20:5(5Z,8Z,11Z,14Z,17Z)); PC(PGD2/22:0); PC(PGD2/22:1(13Z)); PC(PGD2/22:2(13Z,16Z)); PC(PGD2/22:3(10Z,13Z,16Z)); PC(PGD2/22:4(7Z,10Z,13Z,16Z)); PC(PGD2/22:5(4Z,7Z,10Z,13Z,16Z)); PC(PGD2/22:5(7Z,10Z,13Z,16Z,19Z)); PC(PGD2/22:6(4Z,7Z,10Z,13Z,16Z,19Z)); PC(PGD2/24:0); PC(PGD2/24:1(15Z)); PC(PGD2/2:0); PC(PGD2/DiMe(11,3)); PC(PGD2/DiMe(11,5)); PC(PGD2/DiMe(13,5)); PC(PGD2/DiMe(9,3)); PC(PGD2/DiMe(9,5)); PC(PGD2/P-16:0); PC(PGD2/P-18:0); PC(PGD2/P-18:1(11Z)); PC(PGD2/P-18:1(9Z)); PC(PGE1/14:0); PC(PGE1/14:1(9Z)); PC(PGE1/15:0); PC(PGE1/16:0); PC(PGE1/16:1(9Z)); PC(PGE1/17:0); PC(PGE1/18:0); PC(PGE1/18:1(11Z)); PC(PGE1/18:1(9Z)); PC(PGE1/18:2(9Z,12Z)); PC(PGE1/18:3(6Z,9Z,12Z)); PC(PGE1/18:3(9Z,12Z,15Z)); PC(PGE1/18:4(6Z,9Z,12Z,15Z)); PC(PGE1/20:0); PC(PGE1/20:1(11Z)); PC(PGE1/20:2(11Z,14Z)); PC(PGE1/20:3(5Z,8Z,11Z)); PC(PGE1/20:3(8Z,11Z,14Z)); PC(PGE1/20:4(5Z,8Z,11Z,14Z)); PC(PGE1/20:4(8Z,11Z,14Z,17Z)); PC(PGE1/20:5(5Z,8Z,11Z,14Z,17Z)); PC(PGE1/22:0); PC(PGE1/22:1(13Z)); PC(PGE1/22:2(13Z,16Z)); PC(PGE1/22:3(10Z,13Z,16Z)); PC(PGE1/22:4(7Z,10Z,13Z,16Z))